Fatty acid degradation in Macrococcus caseolyticus (strain JCSC5402)
Subsystem of Path2Models BMID000000140841, a genome-scale metabolic model of Macrococcus caseolyticus (strain JCSC5402). It holds 3 reactions and 8 genes.
The model assigns no subsystems; reactions are grouped by the KEGG pathway of their KEGG reaction, so a group may be only a fragment of its pathway. Arrows are two-way because the pipeline did not curate directions.

- H(+) + NADH(2-) + aldehyde <-> NAD(+) + a primary alcohol in the intracellular. primary_alcohol:NAD+ oxidoreductase (EC 1.1.1.1, 1.1.1.71), encoded by MCCL_1471 or MetaCyc_GI03_1484_MONOMER.
- H2O + aldehyde + NAD(+) <-> 2 H(+) + NADH(2-) + fatty acid anion in the intracellular. Aldehyde:NAD+ oxidoreductase (EC 1.2.1.3, 1.2.1.5), encoded by MCCL_0390 or MCCL_1656 or MetaCyc_GI03_403_MONOMER or MetaCyc_GI03_595_MONOMER or MetaCyc_GI03_1700_MONOMER.
- H(+) + NADH(2-) + acetoacetyl-CoA(4-) <-> (S)-3-hydroxybutanoyl-CoA(4-) + NAD(+) in the intracellular. (S)-3-Hydroxybutanoyl-CoA:NAD+ oxidoreductase (EC 1.1.1.157, 1.1.1.211, 1.1.1.35), encoded by MCCL_0058.

Genes: MCCL_1471, MetaCyc_GI03_1484_MONOMER, MCCL_0390, MCCL_1656, MetaCyc_GI03_403_MONOMER, MetaCyc_GI03_595_MONOMER, MetaCyc_GI03_1700_MONOMER, MCCL_0058